One subsystem of PlantCoreMetabolism v1.3.0 (cropsinsilico/tissue-specific-FBA-models), a genome-scale metabolic model of an organism or community that the file does not name: 4 reactions and 11 genes.

1. ORNITHINE-GLU-AMINOTRANSFORASE-RXN:Ornithine--oxo-acid aminotransferase, EC 2.6.1.13
   2-KETOGLUTARATE + L-ORNITHINE <-> L GLUTAMATE GAMMA SEMIALDEHYDE + L-Glutamate  (m1)

2. ORNCARBAMTRANSFER-RXN:Ornithine carbamoyltransferase, EC 2.1.3.3
   CARBAMOYL-P + L-ORNITHINE <-> H+ + Pi + L-CITRULLINE  (compartment p1)
   Genes: Glyma.08G206400 or Glyma.04G030500 or Glyma.06G030600

3. ARGSUCCINSYN-RXN:argininosuccinate synthetase, EC 6.3.4.5
   0.9 ATP + L-ASPARTATE + 0.1 aATP + L-CITRULLINE -> AMP + 1.55 H+ + 0.55 PPi + 0.45 bPPI + L-ARGININO-SUCCINATE  (compartment p1)
   Genes: Glyma.05G046900 or Glyma.06G171600 or Glyma.17G128600 or Glyma.05G046700 or Glyma.05G236000 or Glyma.08G043400

4. ARGSUCCINLYA-RXN:Argininosuccinate lyase, EC 4.3.2.1
   L-ARGININO-SUCCINATE -> 0.07 H+ + Fumarate + 0.93 L-Arginine + 0.07 ARG  (compartment p1)
   Genes: Glyma.04G094600 or Glyma.06G096700

Subsystem: argininebiosynthesisIV